Porphyrin and chlorophyll metabolism in Winmispira thermophila DSM 6578
Subsystem of KBase model GCF_000184345.1, a genome-scale metabolic model of Winmispira thermophila DSM 6578. It holds 20 reactions and 9 genes.
The model file names no subsystems; reactions are grouped by the subsystem or pathway that their identifiers have in BiGG, VMH, KEGG or MetaCyc, so a group may be only a fragment of its pathway.

- 2 5-Aminolevulinate -> 2 H2O + H+ + Porphobilinogen in the cytosol. 5-aminolevulinate hydro-lyase (adding 5-aminolevulinate and cyclizing; porphobilinogen-forming) (EC 4.2.1.24), encoded by SPITH_RS08530. KEGG R00036.
- H2O + 4 Porphobilinogen -> 4 NH3 + Hydroxymethylbilane in the cytosol. porphobilinogen:(4-[2-carboxyethyl]-3-[carboxymethyl]pyrrol-2-yl)methyltransferase (hydrolysing) (EC 2.5.1.61, 4.3.1.8), encoded by SPITH_RS08535. KEGG R00084.
- Hydroxymethylbilane -> H2O + UroporphyrinogenIII in the cytosol. Hydroxymethylbilane hydro-lyase(cyclizing) (EC 4.2.1.75), no gene assigned. KEGG R03165.
- 4 H+ + UroporphyrinogenIII -> 4 CO2 + CoproporphyrinogenIII in the cytosol. Uroporphyrinogen-III carboxy-lyase (EC 4.1.1.37), no gene assigned. KEGG R03197.
- O2 + 2 H+ + CoproporphyrinogenIII <-> 2 H2O + 2 CO2 + ProtoporphyrinogenIX in the cytosol. Coproporphyrinogen:oxygen oxidoreductase(decarboxylating) (EC 1.3.3.3), encoded by SPITH_RS05915. KEGG R03220.
- 3 O2 + 2 ProtoporphyrinogenIX -> 6 H2O + 2 Protoporphyrin in the cytosol. Protoporphyrinogen-IX:oxygen oxidoreductase (EC 1.3.3.4), no gene assigned. KEGG R03222.
- Protoporphyrin + Fe2+ -> Heme + 2 H+ in the cytosol. protoheme ferro-lyase (protoporphyrin-forming) (EC 4.99.1.1), no gene assigned. KEGG R00310.
- H+ + L-Threonine phosphate -> CO2 + (R)-1-Aminopropan-2-yl phosphate in the cytosol. L-threonine-O-3-phosphate carboxy-lyase (EC 4.1.1.81), encoded by SPITH_RS05065. KEGG R06530.
- 5-Aminolevulinate <-> L-Glutamate1-semialdehyde in the cytosol. (S)-4-Amino-5-oxopentanoate 4,5-aminomutase (EC 5.4.3.8), encoded by SPITH_RS08525. KEGG R02272.
- NADPH + H+ + L-Glutamyl-tRNA-Glu <-> NADP + L-Glutamate1-semialdehyde + tRNA-Glu in the cytosol. L-glutamate-semialdehyde: NADP+ oxidoreductase(L-glutamyl-tRNA(Glu)-forming) (EC 1.2.1.70), encoded by SPITH_RS08540. KEGG R04109.
- ATP + L-Glutamate + tRNA-Glu -> PPi + AMP + H+ + L-Glutamyl-tRNA-Glu in the cytosol. L-Glutamate:tRNA(Glu) ligase (AMP-forming) (EC 6.1.1.17, 6.1.1.24), encoded by SPITH_RS04050. KEGG R05578.
- 2 H+ + Siroheme <-> Sirohydrochlorin + Fe2+ in the cytosol. S-Adenosyl-L-methionine:uroporphyrin-III C-methyltransferase (EC 4.99.1.4), encoded by SPITH_RS08545. KEGG R02864.
- O2 + 4 H+ + 4 Fe2+ <-> 2 H2O + 4 fe3 in the cytosol. Fe(II):oxygen oxidoreductase (EC 1.16.3.1), encoded by SPITH_RS09845. KEGG R00078.
- NAD + Precorrin 2 -> NADH + 2 H+ + Sirohydrochlorin in the cytosol. S-Adenosyl-L-methionine:uroporphyrin-III C-methyltransferase (EC 1.3.1.76), no gene assigned. KEGG R03947.
- ATP + H+ + Cobinamide -> Triphosphate + Adenosyl cobinamide in the cytosol. ATP:cobinamide Cobeta-adenosyltransferase (EC 2.5.1.17), no gene assigned. KEGG R07268.
- ATP + Adenosyl cobinamide -> ADP + H+ + Adenosyl cobinamide phosphate in the cytosol. Adenosyl cobinamide kinase (EC 2.7.1.156), no gene assigned. KEGG R05221.
- GTP + Adenosyl cobinamide phosphate -> PPi + H+ + Adenosylcobinamide-GDP in the cytosol. Adenosyl cobinamide phosphate guanyltransferase (EC 2.7.7.62), no gene assigned. KEGG R05222.
- alpha-Ribazole + Adenosylcobinamide-GDP -> H+ + GMP + Calomide in the cytosol. Adenosylcobalamin 5'-phosphate synthase (EC 2.7.8.26), no gene assigned. KEGG R05223.
- Nicotinate ribonucleotide + Dimethylbenzimidazole -> H+ + Niacin + alpha-Ribazole 5'-phosphate in the cytosol. Nicotinate-nucleotide:dimethylbenzimidazole phospho-D-ribosyltransferase (EC 2.4.2.21), no gene assigned. KEGG R04148.
- H2O + alpha-Ribazole 5'-phosphate -> Phosphate + alpha-Ribazole in the cytosol. alpha-ribazole 5-phosphate phosphatase (EC 3.1.3.73), no gene assigned. KEGG R04594.

Genes: SPITH_RS08535, SPITH_RS04050, SPITH_RS08530, SPITH_RS05065, SPITH_RS08525, SPITH_RS05915, SPITH_RS09845, SPITH_RS08545, SPITH_RS08540